Reactions with no subsystem in Staphylococcus aureus subsp. aureus N315 (part 2 of 2)
Subsystem of S. aureus iSB619 (desmondlun/MOST), a genome-scale metabolic model of Staphylococcus aureus subsp. aureus N315. It holds 227 reactions and 258 genes.

reaction | equation | compartment | EC | gene rule | PMID
_2-aceto-2-hydroxybutanoate synthase | 2-Oxobutanoate + H+ + Pyruvate -> (S)-2-Aceto-2-hydroxybutanoate + CO2 | model | 2.2.1.6 | (SA1860) and (SA1859 or SA2008) | -
dihydrodipicolinate synthase | L-Aspartate 4-semialdehyde + Pyruvate -> 2,3-Dihydrodipicolinate + H+ + 2 H2O | model | 4.2.1.52 | SA1227 | -
dihydrodipicolinate reductase (NADPH) | 2,3-Dihydrodipicolinate + H+ + NADPH -> NADP+ + 2,3,4,5-Tetrahydrodipicolinate | model | 1.3.1.26 | SA1228 | -
tetrahydrodipicolinate succinylase | H2O + Succinyl-CoA + 2,3,4,5-Tetrahydrodipicolinate -> CoA + N-Succinyl-2-L-amino-6-oxoheptanedioate | model | 2.3.1.117 | SA1229 | -
L-lactate dehydrogenase | L-Lactate + NAD+ <-> H+ + NADH + Pyruvate | model | 1.1.1.27 | (SA0232) or (SA2395) | -
pyruvate dehydrogenase | CoA + NAD+ + Pyruvate -> Acetyl-CoA + CO2 + NADH | model | 1.2.1, 1.2.1.51, 1.2.4.1 | (SA0946) and (SA0944) and (SA0945) | -
acetyl-CoA C-acyltransferase (decanoyl-CoA) (r) | Acetyl-CoA + Decanoyl-CoA (n-C10:0CoA) <-> 3-Oxododecanoyl-CoA + CoA | model | 2.3.1.16 | SA0223 or SA0534 | -
acetyl-CoA C-acyltransferase (dodecanoyl-CoA) (r) | Acetyl-CoA + Dodecanoyl-CoA (n-C12:0CoA) <-> 3-Oxotetradecanoyl-CoA + CoA | model | 2.3.1.16 | SA0223 or SA0534 | -
b-ketoacyl synthetase (n-C14:0) | Acetyl-CoA + 17 H+ + 6 Malonyl-CoA + 12 NADPH -> 6 CO2 + 7 CoA + 5 H2O + 12 NADP+ + tetradecanoate (n-C14:0) | model | 2.3.1.41 | SA0842 and SA0843 | -
b-ketoacyl synthetase (C20:0) | Acetyl-CoA + 26 H+ + 9 Malonyl-CoA + 18 NADPH -> 9 CO2 + 10 CoA + Fatty Acid (C20:0) + 8 H2O + 18 NADP+ | model | 2.3.1.41 | SA0842 and SA0843 | -
maltose O-acetyltransferase | Acetyl-CoA + Maltose -> Acetyl-maltose + CoA | model | 2.3.1.79 | SA2342 | -
pyruvate oxidase | H2O + Pyruvate + Ubiquinone-8 -> Acetate + CO2 + Ubiquinol-8 | model | 1.2.2.2 | SA2327 | -
_2-oxoglutarate synthase (rev) | 2-Oxoglutarate + CoA + Oxidized ferredoxin + H+ -> CO2 + Reduced ferredoxin + Succinyl-CoA | model | 1.2.7.3 | SA1131 and SA1132 | -
ADPribose diphosphatase | ADPribose + H2O -> AMP + 2 H+ + alpha-D-Ribose 5-phosphate | model | 3.6.1.13 | SA1330 | -
phosphoribosylpyrophosphate synthetase | ATP + alpha-D-Ribose 5-phosphate <-> AMP + H+ + 5-Phospho-alpha-D-ribose 1-diphosphate | model | 2.7.6.1 | SA0458 | -
ribose-5-phosphate isomerase | alpha-D-Ribose 5-phosphate <-> D-Ribulose 5-phosphate | model | 5.3.1.6 | SA2127 | -
ribulose 5-phosphate 3-epimerase | D-Ribulose 5-phosphate <-> D-Xylulose 5-phosphate | model | 5.1.3.1 | SA1065 | -
transketolase | D-Erythrose 4-phosphate + D-Xylulose 5-phosphate <-> D-Fructose 6-phosphate + Glyceraldehyde 3-phosphate | model | 2.2.1.1 | SA1177 | -
glutamine-fructose-6-phosphate transaminase | D-Fructose 6-phosphate + L-Glutamine -> D-Glucosamine 6-phosphate + L-Glutamate | model | 2.6.1.16 | SA1959 | -
phosphofructokinase | ATP + D-Fructose 6-phosphate -> ADP + D-Fructose 1,6-bisphosphate + H+ | model | 2.7.1.11 | SA1521 | -
fructose-bisphosphate aldolase | D-Fructose 1,6-bisphosphate <-> Dihydroxyacetone phosphate + Glyceraldehyde 3-phosphate | model | 4.1.2.13 | (SA1927) or (SA2399) | -
glycerol-3-phosphate dehydrogenase (NADP) | Glycerol 3-phosphate + NADP+ <-> Dihydroxyacetone phosphate + H+ + NADPH | model | 1.1.1.94 | SA1306 | -
Tagatose-bisphosphate aldolase | D-Tagatose 1,6-biphosphate <-> Dihydroxyacetone phosphate + Glyceraldehyde 3-phosphate | model | 4.1.2.40 | SA1994 | -
triose-phosphate isomerase | Dihydroxyacetone phosphate <-> Glyceraldehyde 3-phosphate | model | 5.3.1.1 | SA0729 | -
glyceraldehyde-3-phosphate dehydrogenase | Glyceraldehyde 3-phosphate + NAD+ + Phosphate <-> 3-Phospho-D-glyceroyl phosphate + H+ + NADH | model | 1.2.1.12 | (SA0727) or (SA1510) | -
phosphoglycerate kinase | 3-Phospho-D-glycerate + ATP <-> 3-Phospho-D-glyceroyl phosphate + ADP | model | 2.7.2.3 | SA0728 | -
transaldolase | Glyceraldehyde 3-phosphate + Sedoheptulose 7-phosphate <-> D-Erythrose 4-phosphate + D-Fructose 6-phosphate | model | 2.2.1.2 | SA1599 | -
glucose-6-phosphate isomerase | D-Glucose 6-phosphate <-> D-Fructose 6-phosphate | model | 5.3.1.9 | SA0823 | -
fructose-bisphosphatase | D-Fructose 1,6-bisphosphate + H2O -> D-Fructose 6-phosphate + Phosphate | model | 3.1.3.11 | SA2304 | -
yUMP synthetase | alpha-D-Ribose 5-phosphate + Uracil <-> H2O + Pseudouridine 5'-phosphate | model | 4.2.1.70 | (SA1324) or (SA1574 and SA2018) or (SA1114) | -
agmatinase | Agmatine + H2O -> Putrescine + Urea | model | 3.5.3.11 | SA1968 | -
alkaline phosphatase (Dihydroneopterin) | 2-Amino-4-hydroxy-6-(erythro-1,2,3-trihydroxypropyl)dihydropteridine triphosphate + 3 H2O -> Dihydroneopterin + 2 H+ + 3 Phosphate | model | 3.1.3.1 | SA2420 | -
dihydroneopterin aldolase | Dihydroneopterin -> 6-hydroxymethyl dihydropterin + Glycolaldehyde | model | - | SA0473 | -
N-acetylmuramoyl-L-alanine amidase | N-Acetyl-D-muramoyl-L-alanine + H2O -> N-Acetyl-D-muramoate + L-Alanine | model | 3.5.1.28 | SA2437 or SA1458 or SA2100 or SA0905 | -
alanine racemase | L-Alanine <-> D-Alanine | model | 5.1.1.1 | SA1874 or SA1231 | -
glycerol techoic acid synthesis (D-ala, n=25) | N-Acetyl-D-glucosamine + 25 D-Alanine + 25 ATP + 25 CDPglycerol + UDP-N-acetyl-D-mannosamine -> 25 AMP + 25 CMP + glycerol teichoic acid (n=25), unlinked, D-ala substituted + 26 H+ + 25 Diphosphate + UDP | model | - | (SA0594) and (SA0244) and (SA0795) and (SA0793) and (SA0796) and (SA0595 or SA0243) and (SA0597) and (SA0593) and (SA0596) and (SA0522 or SA0523) and (SA0592) and (SA0794) | -
Glucosyl Phosphoglycerol Combination (SA) | 2 glycerol teichoic acid (n=25), unlinked, unsubstituted + 2 glycerol teichoic acid (n=25), unlinked, D-ala substituted + 2 glycerol teichoic acid (n=25), unlinked, glucose substituted -> Glucosyl Phosphoglycerol (SA) | model | - | - | -
Alanyl-tRNA synthetase | L-Alanine + ATP + tRNA(Ala) -> L-Alanyl-tRNA(Ala) + AMP + Diphosphate | model | 6.1.1.7 | SA1446 | -
N-acetylmannosamine 6-phosphate epimerase | N-Acetyl-D-mannosamine 6-phosphate <-> N-Acetyl-D-glucosamine 6-phosphate | model | 5.1.3.9 | SA0307 | -
Asparaginyl-tRNA synthetase | L-Asparagine + ATP + tRNA(Asn) -> AMP + L-Asparaginyl-tRNA(Asn) + Diphosphate | model | 6.1.1.22 | SA1287 | -
aspartate 1-decarboxylase | L-Aspartate + H+ -> beta-Alanine + CO2 | model | 4.1.1.11 | SA2390 | -
aspartate kinase, irreversible | L-Aspartate + ATP -> 4-Phospho-L-aspartate + ADP | model | 2.7.2.4 | (SA1163) or (SA1225) | -
Aspartyl-tRNA synthetase | L-Aspartate + ATP + tRNA(Asp) -> AMP + L-Aspartyl-tRNA(Asp) + Diphosphate | model | 6.1.1.12 | SA1456 | -
ATP maintenance requirement | ATP + H2O -> ADP + H+ + Phosphate | model | 3.6.1.15, 3.6.1.3, 3.6.1.5 | - | -
biotin-[acetyl-CoA-carboxylase] ligase | ATP + Biotin + H+ -> Biotinyl-5'-AMP + Diphosphate | model | 6.3.4.15 | SA1289 | -
coproporphyrinogen oxidase (O2 required) | Coproporphyrinogen III + 2 H+ + O2 -> 2 CO2 + 2 H2O + Protoporphyrinogen IX | model | 1.3.3.3 | SA1412 | -
CTP synthase (NH3) | ATP + Ammonium + UTP -> ADP + CTP + 2 H+ + Phosphate | model | 6.3.4.2 | SA1929 | -
Cysteinyl-tRNA synthetase | ATP + L-Cysteine + tRNA(Cys) -> AMP + L-Cysteinyl-tRNA(Cys) + Diphosphate | model | 6.1.1.16 | SA0488 | -
cytochrome oxidase bd (ubiquinol-8: 2 protons) | 2 H+ + 0.5 O2 + Ubiquinol-8 -> 2 H+ + H2O + Ubiquinone-8 | model | - | (SA0913) and (SA0910) and (SA0911) and (SA0937) and (SA0912) and (SA0938) | -
Diacylglycerol kinase | 0.02 1,2-Daicylglycerol (Saureus) + ATP -> ADP + H+ + 0.02 phosphatidate (Saureus) | model | 2.7.1.107 | SA1398 | -
diaminopimelate decarboxylase | meso-2,6-Diaminoheptanedioate + H+ -> CO2 + L-Lysine | model | 4.1.1.20 | (SA1232) or (SA0119) | -
Lysyl-tRNA synthetase | ATP + L-Lysine + tRNA(Lys) -> AMP + L-Lysine-tRNA (Lys) + Diphosphate | model | 6.1.1.6 | SA0475 | -
dCMP deaminase | dCMP + H+ + H2O <-> dUMP + Ammonium | model | 3.5.4.12 | SA1417 | -
deoxyguanylate kinase (dGMP:ATP) | ATP + dGMP <-> ADP + dGDP | model | 2.7.4.8 | SA1052 | -
dihydroxy-acid dehydratase (2,3-dihydroxy-3-methylbutanoate) | (R)-2,3-Dihydroxy-3-methylbutanoate -> 3-Methyl-2-oxobutanoate + H2O | model | 4.2.1.9 | SA1858 | -
_1,4-dihydroxy-2-naphthoate octaprenyltransferase | 1,4-Dihydroxy-2-naphthoate + all-trans-Octaprenyl diphosphate -> 2-Demethylmenaquinone 8 + CO2 + H+ + Diphosphate | model | - | SA0894 | -
dihydroorotic acid (menaquinone-8) | (S)-Dihydroorotate + Menaquinone 8 -> Menaquinol 8 + Orotate | model | 1.3.3.1 | SA2375 | -
diaminohydroxyphosphoribosylaminopyrimidine deaminase | 2,5-Diamino-6-hydroxy-4-(5'-phosphoribosylamino)-pyrimidine + H+ + H2O -> 5-Amino-6-(5'-phosphoribosylamino)uracil + Ammonium | model | 3.5.4.26 | SA1589 | -
Dihydroneopterin triphosphate pyrophosphatase | 2-Amino-4-hydroxy-6-(erythro-1,2,3-trihydroxypropyl)dihydropteridine triphosphate + H2O -> Dihydroneopterin monophosphate + H+ + Diphosphate | model | 3.6.1.67 | SA1313 | -
Dihydroneopterin monophosphate dephosphorylase | Dihydroneopterin monophosphate + H2O -> Dihydroneopterin + Phosphate | model | 3.6.1, 3.6.1.- | SA1313 | -
Deoxyribokinase | ATP + Deoxyribose -> 2-Deoxy-D-ribose 5-phosphate + ADP + H+ | model | 2.7.1.15 | SA0258 | -
deoxyribose-phosphate aldolase | 2-Deoxy-D-ribose 5-phosphate -> Acetaldehyde + Glyceraldehyde 3-phosphate | model | 4.1.2.4 | (SA0133) or (SA1939) | -
phosphopentomutase 2 (deoxyribose) | 2-Deoxy-D-ribose 1-phosphate <-> 2-Deoxy-D-ribose 5-phosphate | model | 5.4.2.7 | SA0134 | -
enolase | D-Glycerate 2-phosphate <-> H2O + Phosphoenolpyruvate | model | 4.2.1.11 | SA0731 | -
pyruvate kinase | ADP + H+ + Phosphoenolpyruvate -> ATP + Pyruvate | model | 2.7.1.40 | SA1520 | -
flavin reductase | H+ + NADPH + Riboflavin -> NADP+ + Reduced riboflavin | model | 1.5.1.30 | SA2311 | -
flavin reductase (NAD) | H+ + NADH + Riboflavin -> NAD+ + Reduced riboflavin | model | 1.5.1.30 | SA2311 | -
glycerol-3-phosphate dehydrogenase (ubiquinone-8) | Glycerol 3-phosphate + Ubiquinone-8 -> Dihydroxyacetone phosphate + Ubiquinol-8 | model | 1.1.99.5 | SA1142 | -
UTP-glucose-1-phosphate uridylyltransferase (irreversible) | D-Glucose 1-phosphate + H+ + UTP -> Diphosphate + UDPglucose | model | 2.7.7.9 | SA2288 | -
glycerol teichoic acid synthesis (n=25, glucose sub) | N-Acetyl-D-glucosamine + 25 CDPglycerol + UDP-N-acetyl-D-mannosamine + 25 UDPglucose -> 25 CMP + glycerol teichoic acid (n=25), unlinked, glucose substituted + 51 H+ + 26 UDP | model | - | (SA0593) and (SA0594) and (SA0596) and (SA0244) and (SA0523 or SA0522) and (SA0595 or SA0243) and (SA0592) and (SA0597) | -
minor teichoic acid synthesis (n=30) | 30 H2O + 30 UDP-N-acetyl-D-galactosamine + 30 UDPglucose -> 60 H+ + minor teichoic acid (acetylgalactosamine glucose phosphate, n=30) + 30 UDP + 30 UMP | model | - | (SA0594) and (SA0244) and (SA0595 or SA0243) and (SA0597) and (SA0593) and (SA0596) and (SA0522 or SA0523) and (SA0592) | -
UDPglucose 4-epimerase | UDPglucose <-> UDPgalactose | model | 5.1.3.2 | SA0123 | -
glucose-1-phosphate adenylyltransferase | ATP + D-Glucose 1-phosphate + H+ -> ADPglucose + Diphosphate | model | 2.7.7.27 | SA2288 | -
glycerate dehydrogenase | H+ + Hydroxypyruvate + NADH <-> (R)-Glycerate + NAD+ | model | 1.1.1.29 | SA2098 | -
gluconokinase | ATP + D-Gluconate -> 6-Phospho-D-gluconate + ADP + H+ | model | 2.7.1.12 | SA2294 | -
_3-hydroxyacyl-CoA dehydrogenase (acetoacetyl-CoA) | Acetoacetyl-CoA + H+ + NADH <-> (S)-3-Hydroxybutanoyl-CoA + NAD+ | model | 1.1.1.35 | SA0224 | -
_3-hydroxyacyl-CoA dehydratase (3-hydroxybutanoyl-CoA) | (S)-3-Hydroxybutanoyl-CoA <-> Crotonoyl-CoA + H2O | model | 4.2.1.17 | SA0224 | -
HCO3 equilibration reaction | CO2 + H2O <-> H+ + Bicarbonate | model | 4.2.1.1 | SA2287 | -
carbamoyl-phosphate synthase (glutamine-hydrolysing) | 2 ATP + L-Glutamine + H2O + Bicarbonate -> 2 ADP + Carbamoyl phosphate + L-Glutamate + 2 H+ + Phosphate | model | 6.3.5.5 | SA1046 and SA1045 | -
aspartate carbamoyltransferase | L-Aspartate + Carbamoyl phosphate -> N-Carbamoyl-L-aspartate + H+ + Phosphate | model | 2.1.3.2 | SA1043 | -
hexokinase (D-fructose:ATP) | ATP + D-Fructose -> ADP + D-Fructose 6-phosphate + H+ | model | 2.7.1.1 | SA1845 | -
histidase_r | L-Histidine <-> Ammonium + Urocanate | model | 4.3.1.3 | SA0008 | -
urocanase | H2O + Urocanate -> 4-Imidazolone-5-propanoate | model | 4.2.1.49 | SA2122 | -
imidazolonepropionase | 4-Imidazolone-5-propanoate + H2O -> N-Formimidoyl-L-glutamate + H+ | model | 3.5.2.7 | SA2121 | -
formimidoylglutamase | N-Formimidoyl-L-glutamate + H+ + H2O -> Formamide + L-Glutamate | model | 3.5.3.8 | SA2125 | -
hydroxymethylbilane synthase | H2O + 4 Porphobilinogen -> Hydroxymethylbilane + 4 Ammonium | model | 4.3.1.8 | SA1494 | -
homoserine dehydrogenase (NADPH) | L-Homoserine + NADP+ <-> L-Aspartate 4-semialdehyde + H+ + NADPH | model | 1.1.1.3 | SA1164 | -
homoserine kinase | ATP + L-Homoserine -> ADP + H+ + O-Phospho-L-homoserine | model | 2.7.1.39 | SA1166 | -
threonine synthase | H2O + O-Phospho-L-homoserine -> Phosphate + L-Threonine | model | 4.2.3.1 | SA1165 | -
Threonyl-tRNA synthetase | ATP + L-Threonine + tRNA(Thr) -> AMP + Diphosphate + L-Threonyl-tRNA(Thr) | model | 6.1.1.3 | SA1506 | -
Isoleucyl-tRNA synthetase | ATP + L-Isoleucine + tRNA(Ile) -> AMP + L-Isoleucyl-tRNA(Ile) + Diphosphate | model | 6.1.1.5 | SA1036 | -
alpha-glucosidase | H2O + Maltose -> 2 D-Glucose | model | 3.2.1.20 | SA1338 | -
hexokinase (D-glucose:ATP) | ATP + D-Glucose -> ADP + D-Glucose 6-phosphate + H+ | model | 2.7.1.1 | SA1377 | -
phosphoglucomutase | D-Glucose 1-phosphate <-> D-Glucose 6-phosphate | model | 5.4.2.2 | SA1965 | -
Malate dehydrogenase (ubiquinone 8 as acceptor) | L-Malate + Ubiquinone-8 -> Oxaloacetate + Ubiquinol-8 | model | 1.1.99.16 | SA2155 | -
NADH dehydrogenase (ubiquinone-8 ) | H+ + NADH + Ubiquinone-8 -> NAD+ + Ubiquinol-8 | model | 1.6.5.3 | SA0813 and SA1598 and SA0799 and SA0802 and SA0411 and SA0578 | -
NADH dehydrogenase (ubiquinone-8 & 3.5 protons) | 4.5 H+ + NADH + Ubiquinone-8 -> 3.5 H+ + NAD+ + Ubiquinol-8 | model | 1.6.5.3 | SA0813 and SA1598 and SA0799 and SA0802 and SA0411 and SA0578 | -
NAD kinase | ATP + NAD+ -> ADP + H+ + NADP+ | model | 2.7.1.23 | SA0865 | -
NAD synthase (nh3) | ATP + Deamino-NAD+ + Ammonium -> AMP + H+ + NAD+ + Diphosphate | model | 6.3.1.5 | SA1728 | -
NALN6 | 2-Amino-3-phosphonopropanoate + N-Acetyl-L-2-amino-6-oxopimelate -> 3-Phosphonopyruvate + N6-Acetyl-LL-2,6-diaminoheptanedioate | model | - | SA1544 or SA0902 | -
nicotinamidase | H2O + Nicotinamide -> Nicotinate + Ammonium | model | 3.5.1.19 | SA1734 | -
Nitrate reductase (Ubiquinol-8) | 2 H+ + Nitrate + Ubiquinol-8 -> 2 H+ + H2O + Nitrite + Ubiquinone-8 | model | 1.7.99.4 | (SA2185) and (SA2183) and (SA2184) and (SA2182) | -
D-nopaline dehydrogenase | H2O + NADP+ + D-Nopaline -> 2-Oxoglutarate + L-Arginine + H+ + NADPH | model | 1.5.1.19 | SA2095 | -
D-octopine dehydrogenase | H2O + NADP+ + Octopine -> L-Arginine + H+ + NADPH + Pyruvate | model | - | SA2095 | -
Pyruvate dehydrogenase (dihydrolipoamide dehydrogenase) reversible | Dihydrolipoamide + NAD+ <-> H+ + Lipoamide + NADH | model | 1.8.1.4 | SA1349 or SA0946 | -
Phosphofructokinase | ATP + D-Tagatose 6-phosphate -> ADP + H+ + D-Tagatose 1,6-biphosphate | model | 2.7.1.11 | SA1995 | -
phosphoglycerate mutase | D-Glycerate 2-phosphate <-> 3-Phospho-D-glycerate | model | 5.4.2.1 | SA0730 or SA0361 or SA2204 | -
Phosphatidylglycerol synthase (Saureus) | 0.02 CDPdiacylglycerol (Saureus) + Glycerol 3-phosphate <-> CMP + H+ + 0.02 Phosphatidylglycerophosphate (Saureus) | model | 2.7.8.5 | SA1126 | -
Phosphatidylglycerol phosphate phosphatase (Saureus) | H2O + 0.02 Phosphatidylglycerophosphate (Saureus) -> 0.02 Phosphatidylglycerol (Saureus) + Phosphate | model | 3.1.3.27 | SA1250 | -
Cardiolipin Synthase (Saureus) | 0.04 Phosphatidylglycerol (Saureus) <-> 0.02 Cardiolipin (Saureus) + Glycerol | model | - | SA1891 or SA1155 | -
inorganic diphosphatase | H2O + Diphosphate -> H+ + 2 Phosphate | model | 3.6.1.1 | SA1735 | -
phosphoribosyl-AMP cyclohydrolase | H2O + 1-(5-Phosphoribosyl)-AMP -> 1-(5-Phosphoribosyl)-5-[(5-phosphoribosylamino)methylideneamino]imidazole-4-carboxamide | model | 3.5.4.19 | SA2464 | -
_1-(5-phosphoribosyl)-5-[(5-phosphoribosylamino)methylideneamino)imidazole-4-carboxamide isomerase (irreversible) | 1-(5-Phosphoribosyl)-5-[(5-phosphoribosylamino)methylideneamino]imidazole-4-carboxamide -> 5-[(5-phospho-1-deoxyribulos-1-ylamino)methylideneamino]-1-(5-phosphoribosyl)imidazole-4-carboxamide | model | 5.3.1.16 | SA2466 | -
Imidazole-glycerol-3-phosphate synthase | L-Glutamine + 5-[(5-phospho-1-deoxyribulos-1-ylamino)methylideneamino]-1-(5-phosphoribosyl)imidazole-4-carboxamide -> 5-Amino-1-(5-Phospho-D-ribosyl)imidazole-4-carboxamide + D-erythro-1-(Imidazol-4-yl)glycerol 3-phosphate + L-Glutamate + H+ | model | 2.4.2.-, 4.1.3.-, 4.3.2. | (SA2465) and (SA2467) | -
imidazoleglycerol-phosphate dehydratase | D-erythro-1-(Imidazol-4-yl)glycerol 3-phosphate -> H2O + 3-(Imidazol-4-yl)-2-oxopropyl phosphate | model | 4.2.1.19 | SA2468 | -
Pyrazinamidase | H2O + Maleamate -> Maleate + Ammonium | model | 3.5.1.107 | SA1734 | -
L-ribulokinase (L-ribulose) | ATP + L-Ribulose -> ADP + H+ + L-Ribulose 5-phosphate | model | 2.7.1.16 | SA0510 | -
streptomycin 3"-adenylyltransferase | Streptomycin + ATP + H+ -> 3"-Adenylylstreptomycin + Diphosphate | model | 2.7.7.47 | SA0765 or SA2385 or SA1481 or SA1952 or SA0049 | -
sedoheptulose 7-phosphate isomerase (reversible) | Sedoheptulose 7-phosphate <-> D-Glycero-D-manno-heptose 7-phosphate | model | - | SA0306 | -
D-glycero-D-manno-heptose 7-phosphate kinase | ATP + D-Glycero-D-manno-heptose 7-phosphate -> ADP + D-Glycero-D-manno-heptose 1,7-bisphosphate + H+ | model | - | SA0597 | -
D-glycero-D-manno-heptose 1,7-bisphosphate phosphatase | D-Glycero-D-manno-heptose 1,7-bisphosphate + H2O -> D-Glycero-D-manno-heptose 1-phosphate + Phosphate | model | - | SA0513 | -
D-glycero-D-manno-hepose 1-phosphate adenyltransferase | ATP + D-Glycero-D-manno-heptose 1-phosphate + H+ -> ADP-D-glycero-D-manno-heptose + Diphosphate | model | 2.7.7.70 | SA0597 | -
Free Fatty Acid composition for SA | 7.7 Fatty acid (Iso-C17:0) + 18.1 Fatty acid (Anteiso-C17:0) + 19.3 Fatty acid (Iso-C15:0) + 32.7 Fatty acid (Anteiso-C15:0) + 4.7 Fatty acid (iso-C16:0) + 10.1 Hexadecanoate (n-C16:0) -> SA Free Fatty Acids | model | - | - | -
SA biomass 2 lipids only | 0.42 1,2-Diacylglycerol (E.coli) + 0.6 Diglucosyl Diglyceride (SA) + 0.01 SA Free Fatty Acids + 2.51 Cardiolipin (Ecoli) + 0.01 Phosphatidylananine_SA + 0.89 Phosphatidylethanolamine (ecoli) + 2.31 Phosphatidylglycerol (Ecoli) + 0.01 Phosphatidylglycine_SA + 0.01 Phosphatidylleucine_SA + 0.15 Phosphatidyllysine_SA -> H2O | model | - | - | - Closed in the default model.
L-serine deaminase (rev) | L-Serine -> Ammonium + Pyruvate | model | 4.3.1.17 | SA2319 and SA2318 | -
Seryl-tRNA synthetase | ATP + L-Serine + tRNA(Ser) -> AMP + Diphosphate + L-Seryl-tRNA(Ser) | model | 6.1.1.11 | SA0009 | -
_2-succinyl-6-hydroxy-2,4-cyclohexadiene 1-carboxylate synthase | Isochorismate + Succinate semialdehyde-thiamin diphosphate anion -> 2-Succinyl-6-hydroxy-2,4-cyclohexadiene-1-carboxylate + Pyruvate + Thiamine diphosphate | model | - | SA0896 | -
sirohydrochlorin dehydrogenase (NAD) | dihydrosirohydrochlorin + NAD+ -> H+ + NADH + sirohydrochlorin | model | 1.3.1.76 | SA2412 | -
sirohydrochlorin ferrochelatase | Fe2+ + sirohydrochlorin -> 3 H+ + Siroheme | model | 4.99.1.4 | SA2412 | -
O-succinylhomoserine lyase (L-cysteine) | L-Cysteine + O-Succinyl-L-homoserine -> L-Cystathionine + H+ + Succinate | model | 4.2.99.9 | SA0347 | -
cystathionine b-lyase | L-Cystathionine + H2O -> L-Homocysteine + Ammonium + Pyruvate | model | 4.4.1.8 | SA0346 | -
methionine synthase | 5-Methyltetrahydrofolate + L-Homocysteine -> H+ + L-Methionine + 5,6,7,8-Tetrahydrofolate | model | 2.1.1.13 | (SA0344) and (SA0345) | -
methionine adenosyltransferase | ATP + H2O + L-Methionine -> S-Adenosyl-L-methionine + Phosphate + Diphosphate | model | 2.5.1.6 | SA1608 | -
Adenosylmethionine decarboxylase | S-Adenosyl-L-methionine + H+ <-> S-Adenosylmethioninamine + CO2 | model | 4.1.1.50 | - | -
URFGTT | 2-Octaprenyl-6-methoxy-1,4-benzoquinone + S-Adenosyl-L-methionine -> 2-Octaprenyl-3-methyl-6-methoxy-1,4-benzoquinone + S-Adenosyl-L-homocysteine + H+ | model | 2.1.1.163, 2.1.1.201 | SA1303 | -
S-adenosylhomocysteine nucleosidase | S-Adenosyl-L-homocysteine + H2O -> Adenine + S-Ribosyl-L-homocysteine | model | 3.2.2.9 | SA1427 | -
Methionyl-tRNA synthetase | ATP + L-Methionine + tRNA(Met) -> AMP + L-Methionyl-tRNA (Met) + Diphosphate | model | 6.1.1.10 | (SA0448) or (SA1059 or SA0909) | -
_5-methyltetrahydropteroyltriglutamate-homocysteine S-methyltransferase | L-Homocysteine + 5-Methyltetrahydropteroyltri-L-glutamate -> Tetrahydropteroyltri-L-glutamate + L-Methionine | model | 2.1.1.14 | SA0344 | -
O-succinylhomoserine lyase (elimination), reversible | H2O + O-Succinyl-L-homoserine <-> 2-Oxobutanoate + H+ + Ammonium + Succinate | model | 4.2.99.9 | SA0419 | -
Squalene synthase | 2 Farnesyl diphosphate + H+ + NADPH -> NADP+ + 2 Diphosphate + Squalene | model | 2.5.1.21 | SA2348 | -
succinate dehyrdogenase | FADH2 + Ubiquinone-8 <-> FAD + Ubiquinol-8 | model | - | (SA0996) and (SA0995) and (SA0994) | -
spectinomycin 3"-adenylyltransferase | Spectinomycin + ATP + H+ -> 3''-Adenylylspectinomycin + Diphosphate | model | 2.7.7.47 | SA0765 or SA2385 or SA1481 or SA1952 or SA0049 | -
UDP-N-acetylmuramoyl-L-alanyl-D-glutamyl-meso-2,6-diaminopimelate synthetase | meso-2,6-Diaminoheptanedioate + ATP + UDP-N-acetylmuramoyl-L-alanyl-D-glutamate -> ADP + H+ + Phosphate + UDP-N-acetylmuramoyl-L-alanyl-D-gamma-glutamyl-meso-2,6-diaminopimelate | model | 6.3.2.13 | SA0876 or SA1708 | -
UDP-N-acetylglucosamine diphosphorylase | N-Acetyl-D-glucosamine 1-phosphate + H+ + UTP -> Diphosphate + UDP-N-acetyl-D-glucosamine | model | 2.7.7.23 | (SA1974) or (SA0457) | -
Tag O reaction for initiation of teichoic acid | 2 H2O + UDP-N-acetyl-D-glucosamine -> N-Acetyl-D-glucosamine + 2 H+ + Phosphate + UMP | model | - | - | -
glycerol teichoic acid synthesis (no sub, n=25) | N-Acetyl-D-glucosamine + 25 CDPglycerol + UDP-N-acetyl-D-mannosamine -> 25 CMP + glycerol teichoic acid (n=25), unlinked, unsubstituted + 26 H+ + UDP | model | - | (SA0594) and (SA0593) and (SA0596) and (SA0244) and (SA0522 or SA0523) and (SA0595 or SA0243) and (SA0592) and (SA0597) | -
UDP-N-acetylglucosamine 2-epimerase | UDP-N-acetyl-D-glucosamine <-> UDP-N-acetyl-D-mannosamine | model | 5.1.3.14 | (SA1913) or (SA0150 or SA0159) | -
UDP-N-acetyl-D-glucosamine 2-epimerase (Hydrolysis) | H2O + UDP-N-acetyl-D-glucosamine <-> N-Acetyl-D-mannosamine + H+ + UDP | model | 5.1.3.14 | (SA1913) or (SA0150 or SA0159) | -
UDP-N-acetylglucosamine 4-epimerase | UDP-N-acetyl-D-glucosamine -> UDP-N-acetyl-D-galactosamine | model | 5.1.3.7 | - | -
undecaprenyl-diphosphate synthase | all trans Decaprenyl diphosphate + Isopentenyl diphosphate -> Diphosphate + Undecaprenyl diphosphate | model | 2.5.1.31 | SA1103 | -
Ferrochelatase | Fe2+ + Protoporphyrin -> 2 H+ + Protoheme | model | 4.99.1.1 | SA1651 | -
iron (II) transport via ABC system | ATP + Fe2+ + H2O -> ADP + Fe2+ + H+ + Phosphate | model | - | SA2337 or SA2369 | -
NAD(P)H-flavin oxidoreductase | Reduced FMN + NADP+ -> FMN + H+ + NADPH | model | - | SA0328 or SA0518 | -
FMN reductase | FMN + H+ + NADH -> Reduced FMN + NAD+ | model | 1.5.1.-, 1.5.1.36, 1.5.1.39 | SA0817 | -
ribonucleoside-triphosphate reductase (UTP) | Reduced thioredoxin + UTP -> dUTP + H2O + Oxidized thioredoxin | model | 1.17.4.2 | SA2410 | -
thioredoxin reductase (NADPH) | H+ + NADPH + Oxidized thioredoxin -> NADP+ + Reduced thioredoxin | model | 1.8.1.9 | SA2162 or SA0719 | -